Path2Models BMID000000140562: Fructose and mannose metabolism
Organism: Geobacter sulfurreducens (strain ATCC 51573 / DSM 12127 / PCA)
14 reactions and 22 genes.
The model assigns no subsystems; reactions are grouped by the KEGG pathway of their KEGG reaction, so a group may be only a fragment of its pathway. Arrows are two-way because the pipeline did not curate directions.

reaction | equation | compartment | EC | gene rule | PMID
MNXR39694_i: ATP:D-fructose-6-phosphate 1-phosphotransferase | H(+) + D-fructofuranose 1,6-bisphosphate(4-) + ADP <=> ATP + beta-D-fructofuranose 6-phosphate(2-) | intracellular | 2.7.1.11 | GSU1703 or GSU2068 or GSU1651 or MetaCyc_GH27_2098_MONOMER or MetaCyc_GH27_1720_MONOMER | -
MNXR39683_i: D-Fructose-1,6-bisphosphate 1-phosphohydrolase | H2O + D-fructofuranose 1,6-bisphosphate(4-) <=> beta-D-fructofuranose 6-phosphate(2-) + phosphate | intracellular | 3.1.3.11 | GSU1651 or GSU1703 or GSU2068 or MetaCyc_GH27_1668_MONOMER | -
MNXR35641_i: D-mannose-6-phosphate aldose-ketose-isomerase | beta-D-fructofuranose 6-phosphate(2-) <=> D-mannopyranose 6-phosphate(2-) | intracellular | 5.3.1.8 | GSU2364 or MetaCyc_GH27_2397_MONOMER | -
MNXR15097_i: Protein-N(pai)-phosphohistidine:sugar N(pai)-phosphotransferase | 2 H(+) + D-mannopyranose 6-phosphate(2-) + Protein histidine <=> D-mannopyranose + Protein N(pi)-phospho-L-histidine | intracellular | 2.7.1.69 | GSU1883 | -
MNXR2949_i: ATP:D-mannose 6-phosphotransferase | H(+) + D-mannopyranose 6-phosphate(2-) + ADP <=> D-mannopyranose + ATP | intracellular | 2.7.1.1, 2.7.1.7 | GSU1883 | -
MNXR4351_i: D-mannose 6-phosphate 1,6-phosphomutase | alpha-D-mannose 1-phosphate(2-) <=> D-mannopyranose 6-phosphate(2-) | intracellular | 5.4.2.8 | GSU3254 or MetaCyc_GH27_2043_MONOMER or MetaCyc_GH27_3046_MONOMER or MetaCyc_GH27_3293_MONOMER | -
MNXR39690_i: diphosphate:D-fructose-6-phosphate 1-phosphotransferase | H(+) + D-fructofuranose 1,6-bisphosphate(4-) + phosphate <=> diphosphate(3-) + beta-D-fructofuranose 6-phosphate(2-) | intracellular | 2.7.1.90 | GSU1651 or GSU1703 or GSU2068 or MetaCyc_GH27_2098_MONOMER | -
MNXR3412_i: GTP:alpha-D-mannose-1-phosphate guanylyltransferase | H(+) + GTP + alpha-D-mannose 1-phosphate(2-) <=> diphosphate(3-) + GDP-alpha-D-mannose | intracellular | 2.7.7.13 | GSU1202 or GSU3254 or MetaCyc_GH27_1213_MONOMER | -
MNXR2783_i: GDP-mannose 4,6-hydro-lyase (GDP-4-dehydro-6-deoxy-D-mannose-forming) | H2O + GDP-4-dehydro-6-deoxy-alpha-D-mannose(2-) <=> GDP-alpha-D-mannose | intracellular | 4.2.1.47 | GSU0626 or MetaCyc_GH27_630_MONOMER | -
MNXR55693_i: GDP:D-mannose-1-phosphate guanylyltransferase | H(+) + GDP-alpha-D-mannose + phosphate <=> H(+) + GDP(2-) + alpha-D-mannose 1-phosphate(2-) | intracellular | 2.7.7.22 | GSU1202 or GSU3254 or MetaCyc_GH27_1213_MONOMER | -
MNXR6837_i: GDP-D-mannose:NAD+ 6-oxidoreductase | H2O + 2 NAD(+) + GDP-alpha-D-mannose <=> 3 H(+) + 2 NADH(2-) + GDP-D-mannuronate | intracellular | 1.1.1.132 | MetaCyc_GH27_1972_MONOMER | -
MNXR2597_i: GDP-L-fucose:NADP+ 4-oxidoreductase (3,5-epimerizing) | H(+) + GDP-4-dehydro-6-deoxy-alpha-D-mannose(2-) + NADPH <=> GDP-beta-L-fucose(2-) + NADP(+) | intracellular | 1.1.1.271 | GSU0627 or MetaCyc_GH27_631_MONOMER | -
MNXR2184_i: D-fructose-1,6-bisphosphate D-glyceraldehyde-3-phosphate-lyase (glycerone-phosphate-forming) | D-fructofuranose 1,6-bisphosphate(4-) <=> D-glyceraldehyde 3-phosphate + glycerone phosphate | intracellular | 4.1.2.13 | MetaCyc_GH27_1254_MONOMER | -
MNXR5115_i: D-glyceraldehyde-3-phosphate aldose-ketose-isomerase | glycerone phosphate <=> D-glyceraldehyde 3-phosphate | intracellular | 5.3.1.1 | GSU3627 | -

Genes: GSU3627, GSU1703, GSU2068, GSU1651, MetaCyc_GH27_2098_MONOMER, MetaCyc_GH27_1720_MONOMER, MetaCyc_GH27_1668_MONOMER, GSU1883, GSU2364, MetaCyc_GH27_2397_MONOMER, GSU3254, MetaCyc_GH27_2043_MONOMER, MetaCyc_GH27_3046_MONOMER, MetaCyc_GH27_3293_MONOMER, GSU0627, MetaCyc_GH27_631_MONOMER, GSU0626, MetaCyc_GH27_630_MONOMER, GSU1202, MetaCyc_GH27_1213_MONOMER, MetaCyc_GH27_1254_MONOMER, MetaCyc_GH27_1972_MONOMER